Model Exported from COBRA Toolbox (hongzhonglu/yeast_GEM_multi_omics_analysis): Ubiquinone and other terpenoid-quinone biosynthesis
Organism: Saccharomyces cerevisiae S288C
3 reactions.

1. 4-hydroxybenzoate formation
   4-hydroxybenzoyl-CoA + H2O -> 4-hydroxybenzoate + CoA + H+  (cytoplasm)

2. geranylgeranyltranstransferase
   geranylgeranyl diphosphate + isopentenyl diphosphate -> diphosphate + pentaprenyl diphosphate  (cytoplasm)

3. chorismate pyruvate lyase
   chorismate -> 4-hydroxybenzoate + pyruvate  (cytoplasm)